Reactions with no subsystem in an organism or community that the file does not name
Subsystem of 1496.2546.PATRIC.KEGGprot.bhi (csbl/cdifficile_diet_interactions), a genome-scale metabolic model of an organism or community that the file does not name. It holds 102 reactions and 181 genes.
Gene identifiers with a prefix, such as cno:NT01CX_2157, appear to be sequence matches in KEGG and can belong to other species.

reaction | equation | compartment | EC | gene rule | PMID
N-Acetylmuramoyl-Ala amidohydrolase | N-Acetylmuramoyl-Ala + H2O <=> N-Acetyl-D-muramoate + L-Alanine | cytosol | 3.5.1.28 | cno:NT01CX_2157 or cdc:CD196_0734 or meku:HUW50_01510 or ctyk:CTK_C04630 or pdc:CDIF630_03047 or sth:STH1089 or ctyk:CTK_C04620 or carg:RSJ17_10895 or fpf:DCC35_18615 or cbk:CLL_A3205 or phx:KGNDJEFE_00736 or roc:HF520_02550 or csq:CSCA_5254 or pdc:CDIF630_02416 or bacy:QF06_16205 or cdc:CD196_2625 or hhw:NCTC503_02168 or cpo:COPRO5265_1143 or cdrk:B9W14_18950 or aur:HMPREF9243_1865 or cbol:CGC65_22710 or aqt:FN924_06715 or cdf:CD630_01060 or pek:FFJ24_018405 or cdf:CD630_35630 or micg:GJV80_20440 or cdf:CD630_18980 or pdc:CDIF630_03024 or eat:EAT1b_2208 or cdc:CD196_1488 or hmo:HM1_2867 or bacq:DOE78_23035 | -
Protein biosynthesis | 0.5 L-Isoleucine + 0.5 L-Leucine + 0.05 L-Tryptophan + 0.5 L-Valine + 0.5 L-Alanine + 0.25 L-Arginine + 0.5 L-Asparagine + 0.5 L-Aspartate + 0.05 L-Cysteine + 0.25 L-Glutamine + 0.5 L-Glutamate + 0.5 Glycine + 0.05 L-Histidine + 0.5 L-Lysine + 0.25 L-Methionine + 0.5 L-Phenylalanine + 0.25 L-Proline + 0.5 L-Serine + 0.5 L-Threonine + 0.25 L-Tyrosine + H2O + 20 ATP => Protein biosynthesis + 20 ADP + 20 Phosphate | cytosol | - | - | -
Biomass Reaction | 0.4 Protein biosynthesis + 0.15 RNA transcription + 0.05 DNA replication + 0.05 Lipid + 0.2 Cell Wall polymer + 0.2 Cofactor Pool + 20 H2O + 20 ATP => Biomass + 20 ADP + 20 Phosphate | cytosol | - | - | -
Dihydrolipoamide Dehydrogenase | Dihydrolipoamide + NAD <=> Lipoamide + NADH + H+ | cytosol | 1.8.1.4 | cdc:CD196_0669 or cdc:CD196_0040 | -
PYRUVATEDECARB-RXN | Pyruvate + H+ + Lipoamide => CO2 + S-Acetyldihydrolipoamide | cytosol | 1.2.4.1 | lgo:JCM16774_1759 or lhf:JCM16775_0837 | -
3-Methyl-2-Oxobutanoate:Lipoamide Oxidoreductase(Decarboxylating And Acceptor-2-Methylpropanoylating) | H+ + 3-Methyl-2-oxobutanoate + Lipoamide => S-(2-Methylpropionyl)-dihydrolipoamide + CO2 | cytosol | 1.2.4.4 | vbs:EGM51_15505 | -
2-oxoisovalerate dehydrogenase, putative / 3-methyl-2-oxobutanoate dehydrogenase, putative / branched-chain alpha-keto acid dehydrogenase E1 alpha subunit, putative | 2-Oxo-3-methylvalerate + H+ + Lipoamide <=> S-(2-Methylbutanoyl)-dihydrolipoamide + CO2 | cytosol | 1.2.4.4 | vbs:EGM51_15505 | -
CTP:tRNA cytidylyltransferase | CTP + tRNA with a 3' cytidine <=> tRNA with a 3' CC + PPi + H+ | cytosol | 2.7.7.72 | taci:TDSAC_1224 or cdc:CD196_2312 or carg:RSJ17_11065 | -
ATP:tRNA adenylyltransferase | tRNA with a 3' CC + ATP <=> tRNA with a 3' CCA end + PPi + H+ | cytosol | 2.7.7.72 | taci:TDSAC_1224 or cdc:CD196_2312 or carg:RSJ17_11065 | -
2-oxoglutarate synthase | CO2 + H+ + Succinyl-CoA + Reducedferredoxin <=> CoA + 2-Oxoglutarate + Oxidizedferredoxin | cytosol | 1.2.7.3 | pdc:CDIF630_02671 or cdc:CD196_2060 or pfu:PF1771 or cdf:CD630_01170 or pdc:CDIF630_02669 or pdc:CDIF630_02672 or cdf:CD630_01180 or pdc:CDIF630_02670 or pdc:CDIF630_02431 or cdf:CD630_21980 or cdf:CD630_01150 or cdf:CD630_01160 or cdc:CD196_2063 | -
Cytochrome C Oxidase | O2 + 4 Cytochrome c2+ + 4 H+ <=> 4 Cytochrome c3+ + 2 H2O | cytosol | 1.7.2.1, 1.9.3.1 | hhy:Halhy_4875 | -
Pled | 2 GTP <=> 2 PPi + 2 H+ + cdiGMP | cytosol | 2.7.7.65 | gpa:GPA_18190 or afl:Aflv_1936 or ome:OLMES_3581 or orm:HTY61_05640 or mbu:Mbur_2108 or mbu:Mbur_1899 or hho:HydHO_1391 or ahs:AHALO_2094 or nap:C3L23_05350 or gtl:EP073_00665 or pdc:CDIF630_00650 or mfz:AOB57_012800 or aar:Acear_0873 or mev:Metev_1159 or mgm:Mmc1_2943 or mpz:Marpi_0688 or paih:ASL14_26080 or pht:BLM14_10260 or jal:BZG29_19220 or wen:wHa_01880 or mpy:Mpsy_3013 or kst:KSMBR1_1896 or cthd:CDO33_10005 or taf:THA_710 or clj:CLJU_c28290 or aell:AELL_1564 or dei:C4375_17490 or arc:ABLL_1602 or cpaf:C6V80_04745 or mls:MSLAZ_1145 or rbe:RBE_0973 or ddf:DEFDS_0740 or emt:CPZ25_011810 or mpli:E1742_00420 or rpg:MA5_02515 or brn:D1F64_13535 or acp:A2cp1_2397 or mmaz:MmTuc01_3093 or pseg:D3H65_14115 or tjr:TherJR_1765 or nap:C3L23_00405 or cdc:CD196_0477 or mzi:HWN40_06070 or hebr:AEBR_0662 | -
Phosphodiesterase (Misleading) | cdiGMP + H2O <=> 5'-Phosphoguanylyl(3'->5')guanosine + H+ | cytosol | 3.1.4.52 | enr:H650_10540 or enf:AKI40_0896 or pzu:PHZ_c0552 or keu:S101446_02025 or lbq:CKQ53_14005 or kna:B0W47_00965 or vas:GT360_09370 or vcl:VCLMA_A1440 or ksc:CD178_02739 | -
Purine-Nucleoside:Phosphate Ribosyltransferase | Purine + Ribose 1-phosphate => Nebularine + Phosphate | cytosol | 2.4.2.1 | cdc:CD196_1084 or ols:Olsu_1422 | -
tRNA-guanine:queuine tRNA-ribosyltransferase | Base Q + tRNA guanine <=> tRNA queuine + Guanine | cytosol | 2.4.2.29 | psf:PSE_3210 or cdc:CD196_2644 | -
Monocarboxylic acid amide amidohydrolase | Monocarboxylic acid amide + H2O <=> NH3 + Carboxylic acid | cytosol | 3.5.1.4 | fbt:D770_25305 or lagg:B0E33_10030 | -
NADH:(quinone-acceptor) oxidoreductase | Vitamin K + NADH + H+ <=> Reduced Vitamin K + NAD | cytosol | 1.6.5.2 | dat:HRM2_16600 or rpj:N234_36945 or cdf:CD630_08100 or bbp:BBPR_1114 or dto:TOL2_C35980 or cdc:CD196_1330 or mhi:Mhar_2273 or dwd:DSCW_49790 | -
ATP:adenylylsulfate 3'-phosphotransferase | Adenylylselenate + ATP <=> 3'-Phosphoadenylylselenate + ADP + H+ | cytosol | 2.7.1.25 | cace:CACET_c13400 or dvn:HQ394_03370 or azz:DEW08_13305 or siw:GH266_22410 or age:AA314_06455 | -
6-Phospho-Beta-D-Glucosyl-(1->4)-D-Glucose 6-Phosphoglucohydrolase | cellobiose 6-phoshate + H2O <=> beta-D-Glucose + beta-D-Glucose 6-phosphate | cytosol | 3.2.1.86 | cdc:CD196_0767 or cdc:CD196_2921 or cdc:CD196_2927 or cdc:CD196_2731 or cdc:CD196_2907 or cdc:CD196_2871 or cdc:CD196_0374 or cdc:CD196_2887 | -
Hydrogen Sulfide Nadp Oxidoreductase | 3 H2O + NADP + H2S <=> Sulfite + NADPH + 5 H+ | cytosol | - | tsh:Tsac_1655 or cdf:CD630_22320 or cdf:CD630_22310 or cdc:CD196_2089 | -
O3-Acetyl-L-serine acetate-lyase (adding hydrogen sulfide) | H2S2O3 + O-Acetyl-L-serine + trdrd <=> Acetate + H+ + Sulfite + L-Cysteine + trdox | cytosol | 2.5.1.47, 2.5.1.49 | cdf:CD630_15940 or cdf:CD630_16650 or pfla:Pflav_073950 or cdf:CD630_18250 | -
Citrate Oxaloacetate-Lyase (Forming Acetate From The Pro-S Carboxymethyl Group Of Citrate) | Citrate <=> Acetate + Oxaloacetate | cytosol | 4.1.3.6 | sia:M1425_0440 | -
thiazole phosphate synthesis | ATP + L-Tyrosine + L-Cysteine + 1-deoxy-D-xylulose5-phosphate => 4-Hydroxy-benzylalcohol + H2O + CO2 + PPi + AMP + L-Alanine + 2 H+ + 4-Methyl-5--2-phosphoethyl-thiazole | cytosol | - | - | -
4-hydroxy-benzyl-alcohol dehydrogenase | 4-Hydroxy-benzylalcohol + NAD <=> p-Hydroxybenzaldehyde + NADH + H+ | cytosol | - | - | -
2-Propyn-1-al:NAD+ oxidoreductase | 2-Propyn-1-al + H2O + NAD <=> Propynoate + NADH + 2 H+ | cytosol | 1.2.1.3 | cdc:CD196_2070 | -
3'(2'),5'-BISPHOSPHATE-NUCLEOTIDASE-RXN | Adenosine 3-5-bisphosphate + H2O => Phosphate + AMP | cytosol | 3.1.3.7 | txy:Thexy_1257 or dal:Dalk_2742 or oho:Oweho_1258 or cdc:CD196_1175 or kst:KSMBR1_2007 | -
(5-L-Glutamyl)-Peptide:Se-Methylselenocysteine 5-Glutamyltransferase | Se-Methylselenocysteine + (5-L-Glutamyl)-peptide <=> 5-L-Glutamyl-Se-methylselenocysteine + Peptide | cytosol | 2.3.2.2 | hpaz:K756_11830 or cdf:CD630_15340 | -
gamma-glutamyltranspeptidase family protein | Leukotriene C4 + H2O <=> LTD4 + 2-Aminoglutaric acid | cytosol | 2.3.2.2 | hpaz:K756_11830 or cdf:CD630_15340 | -
Gamma Glutamyl Beta Aminopropiononitrile Amidohydrolase | 2-Aminoglutaric acid + H+ + L-3-Cyanoalanine => gamma-Glutamyl-3-aminopropiononitrile + H2O + CO2 | cytosol | - | hpaz:K756_11830 or cdf:CD630_15340 | -
precorrin-6Y C5,15-methyltransferase (decarboxylating) | Cobalt-precorrin 6B + 2 S-Adenosyl-L-methionine <=> Cobalt-precorrin 8 + CO2 + 2 S-Adenosyl-homocysteine + H+ | cytosol | 2.1.1.132 | cdc:CD196_3203 or cdc:CD196_3204 or mfs:MFS40622_0928 | -
ATP:N-acetyl-D-glucosamine 1-phosphotransferase | ATP + N-Acetyl-beta-D-glucosamine <=> 2-acetamido-2-deoxy-1-O-phosphonato-alpha-D-glucopyranose + ADP + H+ | cytosol | 2.7.1.162 | rtr:RTCIAT899_CH00165 or mro:MROS_1678 | -
rxn03282 | 5beta-Cholestane-3alpha,7alpha,26-triol + NAD <=> NADH + H+ + 3alpha,7alpha-Dihydroxy-5beta-cholestan-26-al | cytosol | 1.1.1.1 | toc:Toce_0214 or pfu:PF0075 | -
3alpha,7alpha-Dihydroxy-5beta-cholestan-26-al:NAD+ oxidoreductase | 3alpha,7alpha-Dihydroxy-5beta-cholestan-26-al + H2O + NAD <=> 3alpha,7alpha-Dihydroxy-5beta-cholestanate + NADH + 2 H+ | cytosol | 1.2.1.3 | cdc:CD196_2070 | -
Methanol Hydrogen Peroxide Oxidoreductase | Methanol + H2O2 => Formaldehyde + 2 H2O | cytosol | 1.11.1.21, 1.11.1.6, 1.11.1.7 | rsa:RSal33209_0845 | -
(S)-2-Aceto-2-hydroxybutanoate pyruvate-lyase (carboxylating) | 2-Hydroxyethyl-ThPP + 2-Oxobutyrate <=> TPP + 2-Aceto-2-hydroxybutanoate | cytosol | 2.2.1.6 | cdc:CD196_1437 | -
2-Acetolactate pyruvate-lyase (carboxylating) | Pyruvate + 2-Hydroxyethyl-ThPP <=> TPP + ALCTT | cytosol | 2.2.1.6 | cdc:CD196_1437 | -
Histidinol dehydrogenase | H2O + 2 NAD + L-Histidinol <=> 2 NADH + 3 H+ + L-Histidine | cytosol | 1.1.1.23 | cdf:CD630_15820 | -
Diphthine:ammonia ligase (ADP-forming) | Diphthine + ATP + NH3 <=> Diphthamide + ADP + Phosphate + H+ | cytosol | 6.3.1.14, 6.3.2.22 | pdc:CDIF630_01578 | -
[enzyme]-S-sulfanylcysteine:tRNA-uridine sulfurtransferase(ATP-hydrolysing) | tRNA uridine + C15812 + ATP <=> tRNA containing s2U + C15811 + PPi + AMP | cytosol | 2.8.1.4 | rxy:Rxyl_1354 or pdc:CDIF630_01434 | -
dTDPglucose 4-epimerase | dTDPglucose <=> dTDP-galactose | cytosol | 5.1.3.2 | cdc:CD196_2555 | -
Aconitate Hydratase, Glyoxysome | Citrate <=> Isocitrate | cytosol | 4.2.1.3 | cdc:CD196_0782 | -
4-(phosphonooxy)threonine:NAD oxidoreductase | NAD + 4-(Phosphonooxy)-threonine => NADH + CO2 + 3-Amino-2-oxopropyl phosphate | cytosol | 1.1.1.262 | rhj:HZY79_12550 | -
Se-Adenosylselenohomocysteine hydrolase | Se-Adenosylselenohomocysteine + H2O <=> Selenohomocysteine + Adenosine | cytosol | 3.3.1.1 | prg:RB151_009590 | -
UDP-glucose:ditrans,octacis-undecaprenyl-phosphate glucose phosphotransferase | (2Z,6Z,10Z,14Z,18Z,22Z,26Z,30Z,34E,38E)-3,7,11,15,19,23,27,31,35,39,43-undecamethyltetratetraconta-2,6,10,14,18,22,26,30,34,38,42-undecaen-1-yl phosphate + UDP-glucose <=> alpha-D-Glucopyranosyl-diphospho-ditrans,octacis-undecaprenol + UMP | cytosol | 2.7.8.31 | pbor:BSF38_00473 | -
UDP-N-acetyl-D-glucosamine:protein-O-beta-N-acetyl-D-glucosaminyl transferase | [Protein]-L-serine + UDP-N-acetylglucosamine <=> [Protein]-3-O-(N-acetyl-D-glucosaminyl)-L-serine + UDP | cytosol | 2.4.1.255 | aba:Acid345_4728 | -
Udp Glucose Nad 6 Oxidoreductase | H2O + NAD + UDP-glucose => UDPglucuronate + NADH + 4 H+ | cytosol | - | cdc:CD196_2612 | -
Atp:L-Selenomethione S-Adenosyltransferase | H2O + ATP + Selenomethionine <=> Se-Adenosylselenomethionine + Phosphate + PPi + H+ | cytosol | 2.5.1.6 | cdf:CD630_01300 | -
Cyanoglycoside glucohydrolase | Cyanoglycoside + H2O <=> Cyanohydrin + D-Glucose | cytosol | 3.2.1.21 | now:GBF35_11770 or noa:BKM31_32915 | -
Fructokinase | ATP + D-Fructose <=> ADP + H+ + D-fructose-6-phosphate | cytosol | 2.7.1.1, 2.7.1.4 | cdc:CD196_1726 | -
Sterol Nadph Oxygen Oxidoreductase 14 Methyl Cleaving | 2 Obtusifoliol + 2 NADPH + 3 O2 => 2 delta8,14 -Sterol + 2 H2O + 2 NADP + 2 Formate + 4 H+ | cytosol | - | mmob:F6R98_20975 | -
Lanosterol Nadph Oxygen Oxidoreductase 14 Methyl Cleaving | 2 Lanosterol + 2 NADPH + 3 O2 => 2 4,4-Dimethyl-5alpha-cholesta-8,14,24-trien-3beta-ol + 2 H2O + 2 NADP + 2 Formate + 4 H+ | cytosol | - | mmob:F6R98_20975 | -
Nicotinate Nucleotide Pyrophosphate Phosphoribosyltransferase Carboxylating | H+ + 5 PRPP + 3 Quinolinate => 6 PPi + 13 CO + 3 Nicotinate ribonucleotide | cytosol | - | pdc:CDIF630_02610 | -
acetyl-CoA:corrinoid protein O-acetyltransferase | Corrinoid + Acetyl-CoA + 2 H+ <=> CO + Methylcorrinoid + CoA | cytosol | 2.3.1.169 | cdf:CD630_07280 | -
CDP-Diacylglycerol pyrophostatase (n-C16:0) | CDP-1,2-dihexadecanoylglycerol + H2O <=> 1,2-dihexadecanoyl-sn-glycerol 3-phosphate + CMP + H+ | cytosol | 3.6.1.26 | - | -
diacylglycerol kinase (n-C16:0) | ATP + 1,2-Diacyl-sn-glycerol dihexadecanoyl <=> ADP + 1,2-dihexadecanoyl-sn-glycerol 3-phosphate | cytosol | 2.7.1.107 | - | -
Phospholipase A1 (phosphatidate, n-C16:0) (periplasm) | H2O + 1,2-dihexadecanoyl-sn-glycerol 3-phosphate <=> H+ + Palmitate + 2-hexadecanoyl-sn-glycerol 3-phosphate | cytosol | 3.1.1.32 | - | -
Lysophospholipase L2 (2-acylglycerophosphotidate, n-C16:0) | 2-hexadecanoyl-sn-glycerol 3-phosphate + H2O <=> 2 H+ + Glycerol-3-phosphate + Palmitate | cytosol | 3.1.1.5 | - | -
Lysophospholipase L2 (2-acylglycerophosphotidate, n-C14:0) | 2-tetradecanoyl-sn-glycerol 3-phosphate + H2O <=> Myristic acid + 2 H+ + Glycerol-3-phosphate | cytosol | 3.1.1.5 | - | -
Phosphatidylglycerol synthase (n-C14:0) | CDP-1,2-ditetradecanoylglycerol + Glycerol-3-phosphate <=> CMP + Phosphatidylglycerophosphate ditetradecanoyl | cytosol | 2.7.8.5 | - | -
Lipid composition | 0.005 Phosphatidylglycerophosphate ditetradecanoyl + 0.005 Phosphatidylglycerophosphate dihexadecanoyl + 0.005 Phosphatidylglycerol dioctadecanoyl + 0.005 Diglucosyl-1,2 dipalmitoylglycerol + 0.005 Diglucosyl-1,2 dimyristoylglycerol + 0.005 Monoglucosyl-1,2 dimyristoylglycerol + 0.005 Monoglucosyl-1,2 dipalmitoylglycerol => Lipid | cytosol | - | - | -
Phosphatidylglycerol synthase (n-C16:0) | Glycerol-3-phosphate + CDP-1,2-dihexadecanoylglycerol <=> CMP + Phosphatidylglycerophosphate dihexadecanoyl | cytosol | 2.7.8.5 | - | -
Lysophospholipase L1 (2-acylglycerophosphotidate, n-C18:0) (periplasm) | H2O + 1-octadecanoyl-sn-glycerol 3-phosphate <=> H+ + Glycerol-3-phosphate + ocdca | cytosol | 3.1.1.5 | - | -
Phospholipase A2 (phosphatidate, n-C18:0) (periplasm) | H2O + 1,2-dioctadecanoyl-sn-glycerol 3-phosphate <=> 1-octadecanoyl-sn-glycerol 3-phosphate + 2 H+ + ocdca | cytosol | 3.1.1.4 | - | -
Phospholipase A1 (phosphatidate, n-C14:0) (periplasm) | H2O + 1,2-ditetradecanoyl-sn-glycerol 3-phosphate <=> H+ + Myristic acid + 2-tetradecanoyl-sn-glycerol 3-phosphate | cytosol | 3.1.1.32 | - | -
palmitoyl-UDP-glucosyltransferase (monoglucosyl) | 1,2-Diacyl-sn-glycerol dihexadecanoyl + UDP-glucose <=> Monoglucosyl-1,2 dipalmitoylglycerol + UDP | cytosol | - | - | -
palmitoyl-UDP-glucosyltransferase (diglucosyl) | UDP-glucose + Monoglucosyl-1,2 dipalmitoylglycerol <=> UDP + Diglucosyl-1,2 dipalmitoylglycerol | cytosol | - | - | -
Peptidoglycan synthesis | Undecaprenyl-diphospho-N-acetylmuramoyl-(N-acetylglucosamine)-L-alanyl-gamma-D-glutamyl-L-lysyl-D-alanyl-D-alanine + Undecaprenyl-diphospho-N-acetylmuramoyl--N-acetylglucosamine-L-ala-D-glu-meso-2-6-diaminopimeloyl-D-ala-D-ala + 4 ATP + H2O => generic peptidoglycan (mass) + Bactoprenyl diphosphate + 0.5 D-Alanine + 4 ADP + 4 Phosphate | cytosol | - | - | -
Gram positive cell wall biosynthesis | 0.05 Teichoic acid + 1.5 generic peptidoglycan (mass) => Cell Wall polymer | cytosol | - | - | -
protoporphyrinogen oxidase (anaerobic) | 3 Fumarate + ProtoporphyrinogenIX <=> 3 Succinate + Protoporphyrin | cytosol | 1.3.3.4 | - | -
Protoporphyrinogen oxidase | 3 O2 + 6 H+ + ProtoporphyrinogenIX <=> 6 H2O + Protoporphyrin | cytosol | 1.3.3.4 | - | -
Deoxycytidine kinase | dGTP + Deoxycytidine <=> ADP + H+ + dCMP | cytosol | 2.7.1.74 | - | -
nitrite oxidase | O2 + 2 Nitrite => 2 H+ + 2 Nitrate | cytosol | - | - | -
DNA replication | dATP + 0.5 dCTP + TTP + 0.5 dGTP + 4 ATP + H2O => DNA replication + 4 ADP + 4 Phosphate + PPi | cytosol | - | - | -
diacylglycerol kinase (n-C14:0) | 1,2-Diacyl-sn-glycerol ditetradecanoyl + ATP <=> 1,2-ditetradecanoyl-sn-glycerol 3-phosphate + ADP | cytosol | 2.7.1.107 | - | -
CDP-Diacylglycerol pyrophostatase (n-C14:0) | CDP-1,2-ditetradecanoylglycerol + H2O <=> CMP + H+ + 1,2-ditetradecanoyl-sn-glycerol 3-phosphate | cytosol | 3.6.1.26 | - | -
4-amino-2-methyl-5-phosphomethylpyrimidine synthetase | H2O + AIR => 2 Formate + 4 H+ + 4-Amino-5-phosphomethyl-2-methylpyrimidine | cytosol | - | - | -
Sodium Pump | 2 K+ [extracellular] + H2O [extracellular] + ATP [cytosol] + 3 Na+ [extracellular] <=> 2 K+ [cytosol] + ADP [cytosol] + Phosphate [cytosol] + H+ [cytosol] + 3 Na+ [cytosol] | several | 3.6.3.9, 7.2.2.l | - | -
RNA transcription | 0.5 CTP + 0.5 UTP + 2 ATP + 0.5 GTP + H2O => RNA transcription + 2 ADP + 2 Phosphate + PPi | cytosol | - | - | -
alcohol dehydrogenase [NAD(P)+] | NADP + Fenchyl alcohol <=> NADPH + H+ + Geranial | cytosol | 1.1.1.71 | - | -
Aldehyde Dehydrogenase [Nad(P)+] | Geranial + H2O + NADP + 2 H+ <=> Decanoate + NADPH | cytosol | 1.2.1.5 | - | -
Teichoic acid biosynthesis | N-Acetyl-beta-D-mannosaminyl-1,4-N-acetyl-D- glucosaminyldiphosphoundecaprenol + CDPglycerol => CMP + Teichoic acid | cytosol | - | - | -
Deoxycytidine kinase | ATP + Deoxycytidine => H+ + dCMP + dGDP | cytosol | 2.7.1.74 | - | -
myristoyl-UDP-glucosyltransferase (monoglucosyl) | UDP-glucose + 1,2-Diacyl-sn-glycerol ditetradecanoyl <=> UDP + Monoglucosyl-1,2 dimyristoylglycerol | cytosol | - | - | -
myristoyl-UDP-glucosyltransferase (diglucosyl) | UDP-glucose + Monoglucosyl-1,2 dimyristoylglycerol <=> UDP + Diglucosyl-1,2 dimyristoylglycerol | cytosol | - | - | -
4-Aminobenzoate Hydroxylase | NADH-P-OR-NOP + O2 + 2 H+ + ABEE <=> NAD(P)+ + H2O + CO2 + p-Aminophenol | cytosol | 1.14.13.27 | - | -
4-Hydroxybenzoate,Nad(P)H:Oxygen Oxidoreductase (1-Hydroxylating, Decarboxylating) | O2 + 2 H+ + 4-Hydroxybenzoate + NADH-P-OR-NOP <=> H2O + CO2 + Quinol + NAD(P)+ | cytosol | 1.14.13.64 | - | -
biotin carboxylase | H2CO3 + Holo-[carboxylase] + ATP <=> Carboxybiotin-carboxyl-carrier protein + ADP + Phosphate + H+ | cytosol | 6.3.4.14 | cdf:CD630_19380 | -
Acetyl-Coa Carboxylase (Biotin-Dependent) | Acetyl-CoA + Carboxybiotin-carboxyl-carrier protein <=> Malonyl-CoA + Holo-[carboxylase] | cytosol | 6.4.1.2 | cdc:CD196_1817 or cdf:CD630_19360 | -
B-Ketoacyl Synthetase (Palmitate, N-C16:0) | 14 NADPH + Acetyl-CoA + 20 H+ + 7 Malonyl-CoA => 6 H2O + 14 NADP + 8 CoA + 7 CO2 + Palmitate | cytosol | - | - | -
b-ketoacyl synthetase (n-C14:0) | 12 NADPH + Acetyl-CoA + 17 H+ + 6 Malonyl-CoA => 5 H2O + 12 NADP + 7 CoA + 6 CO2 + Myristic acid | cytosol | - | - | -
fatty acid synthase (n-C8:0), lumped reaction | 6 NADPH + Acetyl-CoA + 8 H+ + 3 Malonyl-CoA => octanoate + 2 H2O + 6 NADP + 4 CoA + 3 CO2 | cytosol | - | - | -
fatty acid synthase (n-C10:0) | 2 NADPH + 3 H+ + Malonyl-CoA + octanoate => H2O + 2 NADP + CoA + CO2 + Decanoate | cytosol | - | - | -
B-Ketoacyl Synthetase (Octadecanoate) | 16 NADPH + Acetyl-CoA + 23 H+ + 8 Malonyl-CoA => 7 H2O + 16 NADP + 9 CoA + 8 CO2 + ocdca | cytosol | - | - | -
1,2-Dihydroxy-1,2-dihydrophenylacetyl-CoA Hydratase/Isomerase/Ketothiolase complex | 1,2-Dihydroxy-1,2-dihydrophenylacetyl-CoA + 2 H2O + CoA <=> Acetyl-CoA + H+ + (3S)-3-Hydroxyadipyl-CoA + H2 | cytosol | - | - | -
Cofactor Pool | 0.005 Mn2+ + 0.005 Ca2+ + 0.005 BIOT + 0.005 PAN + 0.005 Pyridoxol + 0.005 Folate + 0.005 Nicotinamide + 0.005 ABEE + 0.005 Riboflavin + 0.005 Thiamin + 0.005 Co2+ + 0.005 Mg + 0.005 Na+ + 0.005 Fe2+ + 0.005 K+ + 0.005 Cl- + 0.005 Acetyl-CoA + 0.0005 CoA + 0.0005 FAD + 0.005 NAD + 0.005 NADH + 0.005 NADP + 0.005 NADPH + 0.005 ATP + 0.005 ADP + 0.5 Phosphate + 0.005 PPi + 0.005 GTP + 0.005 GDP => Cofactor Pool | cytosol | - | - | -
Phenylacetyl-CoA oxygenase/reductase | O2 + Phenylacetyl-CoA + H2 <=> 1,2-Dihydroxy-1,2-dihydrophenylacetyl-CoA | cytosol | - | - | -
RXN-11281 | neryl cation <=> alpha-terpinyl cation + H2 | cytosol | - | - | -
RXN-11289 | Isopentenyldiphosphate + DMAPP + H2 <=> neryl diphosphate + PPi + 4 H+ | cytosol | - | - | -
RXN-11280 | neryl diphosphate + 3 H+ <=> neryl cation + PPi | cytosol | - | - | -
RXN-11287 | alpha-terpinyl cation <=> H+ + (-)-beta-Phellandrene | cytosol | - | - | -
cardiolipin hydrolase (periplasm, n-C18:0) | cardiolipin tetraoctadecanoyl + H2O <=> 1,2-dioctadecanoyl-sn-glycerol 3-phosphate + Phosphatidylglycerol dioctadecanoyl | cytosol | - | - | -
cardiolipin synthase (periplasmic, n-C18:0) | 2 Phosphatidylglycerol dioctadecanoyl <=> Glycerol + cardiolipin tetraoctadecanoyl | cytosol | - | - | -

Genes: cno:NT01CX_2157, cdc:CD196_0734, meku:HUW50_01510, ctyk:CTK_C04630, pdc:CDIF630_03047, sth:STH1089, ctyk:CTK_C04620, carg:RSJ17_10895, fpf:DCC35_18615, cbk:CLL_A3205, phx:KGNDJEFE_00736, roc:HF520_02550, csq:CSCA_5254, pdc:CDIF630_02416, bacy:QF06_16205, cdc:CD196_2625, hhw:NCTC503_02168, cpo:COPRO5265_1143, cdrk:B9W14_18950, aur:HMPREF9243_1865, cbol:CGC65_22710, aqt:FN924_06715, cdf:CD630_01060, pek:FFJ24_018405, cdf:CD630_35630, micg:GJV80_20440, cdf:CD630_18980, pdc:CDIF630_03024, eat:EAT1b_2208, cdc:CD196_1488, hmo:HM1_2867, bacq:DOE78_23035, enr:H650_10540, enf:AKI40_0896, pzu:PHZ_c0552, keu:S101446_02025, lbq:CKQ53_14005, kna:B0W47_00965, vas:GT360_09370, vcl:VCLMA_A1440, ksc:CD178_02739, cdc:CD196_0669, cdc:CD196_0040, taci:TDSAC_1224, cdc:CD196_2312, carg:RSJ17_11065, cdf:CD630_07280, pdc:CDIF630_02671, cdc:CD196_2060, pfu:PF1771, cdf:CD630_01170, pdc:CDIF630_02669, pdc:CDIF630_02672, cdf:CD630_01180, pdc:CDIF630_02670, pdc:CDIF630_02431, cdf:CD630_21980, cdf:CD630_01150, cdf:CD630_01160, cdc:CD196_2063, cdf:CD630_19380, hhy:Halhy_4875, gpa:GPA_18190, afl:Aflv_1936, ome:OLMES_3581, orm:HTY61_05640, mbu:Mbur_2108, mbu:Mbur_1899, hho:HydHO_1391, ahs:AHALO_2094, nap:C3L23_05350, gtl:EP073_00665, pdc:CDIF630_00650, mfz:AOB57_012800, aar:Acear_0873, mev:Metev_1159, mgm:Mmc1_2943, mpz:Marpi_0688, paih:ASL14_26080, pht:BLM14_10260, jal:BZG29_19220, wen:wHa_01880, mpy:Mpsy_3013, kst:KSMBR1_1896, cthd:CDO33_10005, taf:THA_710, clj:CLJU_c28290, aell:AELL_1564, dei:C4375_17490, arc:ABLL_1602, cpaf:C6V80_04745, mls:MSLAZ_1145, rbe:RBE_0973, ddf:DEFDS_0740, emt:CPZ25_011810, mpli:E1742_00420, rpg:MA5_02515, brn:D1F64_13535, acp:A2cp1_2397, mmaz:MmTuc01_3093, pseg:D3H65_14115, tjr:TherJR_1765, nap:C3L23_00405, cdc:CD196_0477, mzi:HWN40_06070, hebr:AEBR_0662, cdc:CD196_1084, ols:Olsu_1422, psf:PSE_3210, cdc:CD196_2644, fbt:D770_25305, lagg:B0E33_10030, dat:HRM2_16600, rpj:N234_36945, cdf:CD630_08100, bbp:BBPR_1114, dto:TOL2_C35980, cdc:CD196_1330, mhi:Mhar_2273, dwd:DSCW_49790, cace:CACET_c13400, dvn:HQ394_03370, azz:DEW08_13305, siw:GH266_22410, age:AA314_06455, cdc:CD196_0767, cdc:CD196_2921, cdc:CD196_2927, cdc:CD196_2731, cdc:CD196_2907, cdc:CD196_2871, cdc:CD196_0374, cdc:CD196_2887, tsh:Tsac_1655, cdf:CD630_22320, cdf:CD630_22310, cdc:CD196_2089, cdc:CD196_2070, txy:Thexy_1257, dal:Dalk_2742, oho:Oweho_1258, cdc:CD196_1175, kst:KSMBR1_2007, cdc:CD196_1817, cdf:CD630_19360, hpaz:K756_11830, cdf:CD630_15340, cdc:CD196_3203, cdc:CD196_3204, mfs:MFS40622_0928, rtr:RTCIAT899_CH00165, mro:MROS_1678, toc:Toce_0214, pfu:PF0075, rsa:RSal33209_0845, cdc:CD196_1437, cdf:CD630_15820, pdc:CDIF630_01578, cdf:CD630_15940, cdf:CD630_16650, pfla:Pflav_073950, cdf:CD630_18250, rxy:Rxyl_1354, pdc:CDIF630_01434, cdc:CD196_2555, cdc:CD196_0782, rhj:HZY79_12550, lgo:JCM16774_1759, lhf:JCM16775_0837, prg:RB151_009590, pbor:BSF38_00473, aba:Acid345_4728, cdc:CD196_2612, sia:M1425_0440, cdf:CD630_01300, vbs:EGM51_15505, now:GBF35_11770, noa:BKM31_32915, cdc:CD196_1726, mmob:F6R98_20975, pdc:CDIF630_02610